Amino sugar and nucleotide sugar metabolism in Phaeodactylum tricornutum
Subsystem of Phaeodactylum tricornutum CCAP 1055_GCF_000150955.2.seed (wupeng1998/PEAR), a genome-scale metabolic model of Phaeodactylum tricornutum. It holds 5 reactions and 2 genes.
The model file names no subsystems; reactions are grouped by the subsystem or pathway that their identifiers have in BiGG, VMH, KEGG or MetaCyc, so a group may be only a fragment of its pathway.

1. N-Acetyl-D-glucosamine-6-phosphate amidohydrolase, EC 3.5.1.25
   Acetate + D-Glucosamine phosphate => H2O + N-Acetyl-D-glucosamine 6-phosphate  (cytosol)

2. N-Acetyl-D-glucosamine 1-phosphate 1,6-phosphomutase, EC 5.4.2.3
   N-Acetyl-D-glucosamine 6-phosphate <=> N-Acetyl-D-glucosamine1-phosphate  (cytosol)
   Genes: XP_002184373.1

3. UTP:N-acetyl-alpha-D-glucosamine-1-phosphate uridylyltransferase, EC 2.7.7.23
   UTP + N-Acetyl-D-glucosamine1-phosphate => PPi + UDP-N-acetylglucosamine  (cytosol)
   Genes: XP_002181257.1

4. Phosphoenolpyruvate:UDP-N-acetyl-D-glucosamine 1-carboxyvinyl-transferase, EC 2.5.1.7
   UDP-N-acetylglucosamine + Phosphoenolpyruvate => Phosphate + UDP-N-acetylglucosamine enolpyruvate  (cytosol)

5. UDP-N-acetylmuramate:NADP+ oxidoreductase, EC 1.1.1.158, 1.3.1.98
   UDP-N-acetylglucosamine enolpyruvate + NADPH + H+ => UDP-MurNAc + NADP  (cytosol)

Genes: XP_002184373.1, XP_002181257.1